2702.108 (emmamglass/Gardnerella_Pangenome): Pentose phosphate pathway
Organism: Gardnerella vaginalis
13 reactions and 17 genes.
The model file names no subsystems; reactions are grouped by the subsystem or pathway that their identifiers have in BiGG, VMH, KEGG or MetaCyc, so a group may be only a fragment of its pathway.
The model names genes by KEGG entries, such as gva:HMPREF0424_0185. These are probably homologs, not this organism's own genes.

- NADP + beta-D-Glucose 6-phosphate ⇌ NADPH + 6-phospho-D-glucono-1-5-lactone + H+ in the cytosol. 6-phosphoglucose dehydrogenase (EC 1.1.1.49), encoded by gva:HMPREF0424_0185.
- H2O + 6-phospho-D-glucono-1-5-lactone ⇌ H+ + 6-Phospho-D-gluconate in the cytosol. 6-Phosphogluconolactonase (EC 3.1.1.31), encoded by gva:HMPREF0424_0183.
- 6-Phospho-D-gluconate + NADP ⇌ NADPH + CO2 + D-Ribulose5-phosphate in the cytosol. Phosphogluconate Dehydrogenase (Decarboxylating) (EC 1.1.1.351, 1.1.1.44), encoded by snu:SPNA45_01674 or gva:HMPREF0424_0180.
- ribose-5-phosphate ⇌ D-Ribulose5-phosphate in the cytosol. 5-phosphoribose isomerase (EC 5.3.1.6), encoded by gva:HMPREF0424_0296.
- D-Ribulose5-phosphate ⇌ D-Xylulose5-phosphate in the cytosol. Erythrose-4-Phosphate Epimerase (EC 5.1.3.1), encoded by gva:HMPREF0424_0803.
- D-Xylulose5-phosphate + Phosphate → H2O + Glyceraldehyde3-phosphate + Acetylphosphate in the cytosol. D-Xylulose 5-Phosphate D-Glyceraldehyde-3-Phosphate-Lyase (Adding Phosphate; Acetyl-Phosphate-Forming) (EC 4.1.2.22, 4.1.2.9), encoded by gva:HMPREF0424_0625.
- Sedoheptulose7-phosphate + Glyceraldehyde3-phosphate ⇌ D-fructose-6-phosphate + D-Erythrose4-phosphate in the cytosol. Transaldolase (EC 2.2.1.2), encoded by gva:HMPREF0424_0903.
- D-Xylulose5-phosphate + D-Erythrose4-phosphate ⇌ Glyceraldehyde3-phosphate + 6-O-phosphonato-beta-D-fructofuranose in the cytosol. D-Fructose 6-phosphate:D-glyceraldehyde-3-phosphate glycolaldehyde transferase (EC 2.2.1.1), encoded by gva:HMPREF0424_0902.
- D-Xylulose5-phosphate + alpha-D-Ribose 5-phosphate ⇌ Glyceraldehyde3-phosphate + Sedoheptulose7-phosphate in the cytosol. Transketolase (EC 2.2.1.1), encoded by gva:HMPREF0424_0902.
- ATP + D-Ribose ⇌ ADP + H+ + ribose-5-phosphate in the cytosol. Ribokinase (EC 2.7.1.15), encoded by svi:Svir_18020 or mbj:KQ51_01759 or phau:PH4a_17015 or gva:HMPREF0424_1334.
- ATP + ribose-5-phosphate ⇌ AMP + H+ + PRPP in the cytosol. 5-phosphoribose pyrophosphorylase (EC 2.7.6.1), encoded by gva:HMPREF0424_1175 or gva:HMPREF0424_1015.
- deoxyribose-5-phosphate + ADP + H+ ⇌ Thyminose + ATP in the cytosol. Deoxyribokinase (EC 2.7.1.15), encoded by svi:Svir_18020 or mbj:KQ51_01759 or phau:PH4a_17015 or gva:HMPREF0424_1334.
- Ribose 1-phosphate ⇌ alpha-D-Ribose 5-phosphate in the cytosol. Phosphoglucomutase (EC 5.4.2.2, 5.4.2.7), encoded by stur:STURON_00823 or gva:HMPREF0424_0298.